# De Novo Triacylglycerol Biosynthesis TG(i-20:0/i-17:0/a-21:0) (PW149605)

Organism: Mus musculus
Category: Metabolic
Propagated by homology from PW041424

## Reactions among these elements
1. Dihydroxyacetone phosphate + NADH => Glycerol 3-phosphate + NAD; catalyst: Glycerol-3-phosphate dehydrogenase [NAD(+)], cytoplasmic (Gpd1)
2. Isoeicosanoyl-CoA + Glycerol 3-phosphate => Coenzyme A + LysoPA(i-20:0/0:0); catalyst: Glycerol-3-phosphate acyltransferase (Gpam)
3. LysoPA(i-20:0/0:0) + Isoheptadecanoyl-CoA => Coenzyme A + PA(i-20:0/i-17:0); catalyst: 1-Acyl-sn-glycerol-3-phosphate acyltransferase (Agpat2)
4. PA(i-20:0/i-17:0) + Water => DG(i-20:0/i-17:0/0:0) + Phosphate; catalyst: Phosphatidate phosphatase (Lpin1)
5. DG(i-20:0/i-17:0/0:0) + Anteisoheneicosanoyl-CoA => TG(i-20:0/i-17:0/a-21:0) + Coenzyme A; catalyst: Diacylglycerol O-acyltransferase

## Proteins
Glycerol-3-phosphate dehydrogenase [NAD(+)], cytoplasmic (Gpd1, P13707)

## Metabolites
Anteisoheneicosanoyl-CoA; Coenzyme A; DG(i-20:0/i-17:0/0:0); Dihydroxyacetone phosphate; Glycerol 3-phosphate; Hydrogen Ion; Isoeicosanoyl-CoA; Isoheptadecanoyl-CoA; LysoPA(i-20:0/0:0); NAD; NADH; PA(i-20:0/i-17:0); Phosphate; TG(i-20:0/i-17:0/a-21:0); Water

## Summary
A triglyceride (TG, triacylglycerol, TAG, or triacylglyceride) is an ester derived from glycerol and three fatty acids. Triglycerides are the main constituents of body fat in humans and other animals, as well as vegetable fat. They are also present in the blood to enable the bidirectional transference of adipose fat and blood glucose from the liver, and are a major component of human skin oils. (Wikipedia) De novo biosynthesis of triglycerides is also known as the phosphatidic acid pathway, and it is mainly associated with the liver and adipose tissue. All membrane-localized enzymes are coloured dark green in the image. First, dihydroxyacetone phosphate (or glycerone phosphate) from glycolysis is used by the cytosolic enzyme glycerol-3-phosphate dehydrogenase [NAD(+)] to synthesize sn-glycerol 3-phosphate. Second, the mitochondrial outer membrane enzyme glycerol-3-phosphate acyltransferase esterifies an acyl-group to the sn-1 position of sn-glycerol 3-phosphate to form 1-acyl-sn-glycerol 3-phosphate (lysophosphatidic acid or LPA). The next three steps are localized to the endoplasmic reticulum membrane. The enzyme 1-acyl-sn-glycerol-3-phosphate acyltransferase converts LPA into phosphatidic acid (1,2-diacyl-sn-glycerol 3-phosphate) by esterifying an acyl-group to the sn-2 position of the glycerol backbone. Next, magnesium-dependent phosphatidate phosphatase catalyzes the conversion of phosphatidic acid into diacylglycerol. Last, the enzyme diacylglycerol O-acyltransferase synthesizes triacylglycerol from diacylglycerol and a fatty acyl-CoA.